MEint885_SEED_model (celawson87/reverseEcology): Nicotinate and nicotinamide metabolism
Organism: an organism or community that the file does not name
8 reactions and 8 genes.
The model file names no subsystems; reactions are grouped by the subsystem or pathway that their identifiers have in BiGG, VMH, KEGG or MetaCyc, so a group may be only a fragment of its pathway.

- L-Aspartate + O2 -> H+ + Iminoaspartate + H2O2 in the cytosol_0. L-aspartate oxidase (EC 1.4.3.16), encoded by kb|g.261705.CDS.534.
- Nicotinamide ribonucleotide + H2O -> H+ + Phosphate + N-Ribosylnicotinamide in the cytosol_0. Nicotinamide ribonucleotide phosphohydrolase (EC 3.1.3.5), encoded by kb|g.261705.CDS.634.
- NAD + NADPH <-> NADP + NADH in the cytosol_0. NADPH:NAD+ oxidoreductase (B-specific) (EC 1.6.1.2), encoded by (kb|g.261705.CDS.232 or kb|g.261705.CDS.233) or kb|g.261705.CDS.234.
- Quinolinate + 2 H+ + PRPP -> CO2 + Nicotinate ribonucleotide + PPi in the cytosol_0. Nicotinate-nucleotide:pyrophosphate phosphoribosyltransferase (EC 2.4.2.19), encoded by kb|g.261705.CDS.535.
- ATP + Nicotinate ribonucleotide <-> PPi + Deamido-NAD in the cytosol_0. ATP:nicotinamide-nucleotide adenylyltransferase (EC 2.7.7.1), encoded by kb|g.261705.CDS.286.
- ATP + NH3 + Deamido-NAD -> AMP + NAD + PPi in the cytosol_0. Deamino-NAD+:ammonia ligase (AMP-forming) (EC 6.3.1.5), encoded by kb|g.261705.CDS.369.
- ATP + H2O + Deamido-NAD + L-Glutamine -> AMP + NAD + PPi + L-Glutamate in the cytosol_0. Deamido-NAD+:L-glutamine amido-ligase (AMP-forming) (EC 6.3.5.1), encoded by kb|g.261705.CDS.369.
- H2O + Nicotinate ribonucleotide -> Nicotinate D-ribonucleoside + H+ + Phosphate in the cytosol_0. Nicotinate D-ribonucleotide phosphohydrolase (EC 3.1.3.5), encoded by kb|g.261705.CDS.634.